Keratan sulfate degradation in Homo sapiens
Subsystem of blankName (saracardoso/Metabolic_Models), a genome-scale metabolic model of Homo sapiens. It holds 76 reactions and 13 genes.

reaction | equation | compartment | EC | gene rule | PMID
MAR07373 | H2O + keratan sulfate I => 6-deoxy-L-galactose + keratan sulfate I, degradation product 1 | extracellular | 3.2.1.51 | FUCA2 or FUCA1 | -
MAR07375 | H2O + keratan sulfate I => 6-deoxy-L-galactose + keratan sulfate I, degradation product 1 | lysosome | 3.2.1.51 | FUCA2 or FUCA1 | -
MAR07376 | H2O + keratan sulfate I, degradation product 1 => [protein]-L-asparagine + keratan sulfate I, degradation product 2 | lysosome | 3.5.1.26 | AGA | -
MAR07377 | H2O + keratan sulfate I, degradation product 2 => keratan sulfate I, degradation product 3 + N-acetylglucosamine | lysosome | 3.2.1.96 | ENGASE | -
MAR07378 | H2O + keratan sulfate I, degradation product 3 => keratan sulfate I, degradation product 4 + N-acetylneuraminate | lysosome | 3.1.6.4, 3.2.1.18, 3.2.1.23, 3.4.16.5 | CTSA and GALNS and GLB1 and NEU1 | -
MAR07379 | H2O + keratan sulfate I, degradation product 4 => H+ + keratan sulfate I, degradation product 5 + sulfate | lysosome | 3.1.6.4, 3.2.1.18, 3.2.1.23, 3.4.16.5 | CTSA and GALNS and GLB1 and NEU1 | -
MAR07380 | 2 H2O + keratan sulfate I, degradation product 5 => 2 galactose + keratan sulfate I, degradation product 6 | lysosome | 3.1.6.4, 3.2.1.18, 3.2.1.23, 3.4.16.5 | CTSA and GALNS and GLB1 and NEU1 | -
MAR07381 | H2O + keratan sulfate I, degradation product 6 => H+ + keratan sulfate I, degradation product 7 + sulfate | lysosome | 3.1.6.14 | GNS | -
MAR07383 | 2 H2O + keratan sulfate I, degradation product 7 => keratan sulfate I, degradation product 8 + 2 N-acetylglucosamine | lysosome | 3.2.1.52 | HEXB or HEXD or HEXA | -
MAR07384 | H2O + keratan sulfate I, degradation product 8 => galactose + keratan sulfate I, degradation product 9 | lysosome | 3.1.6.4, 3.2.1.18, 3.2.1.23, 3.4.16.5 | CTSA and GALNS and GLB1 and NEU1 | -
MAR07385 | H2O + keratan sulfate I, degradation product 9 => H+ + keratan sulfate I, degradation product 10 + sulfate | lysosome | 3.1.6.14 | GNS | -
MAR07386 | H2O + keratan sulfate I, degradation product 10 => keratan sulfate I, degradation product 11 + N-acetylglucosamine | lysosome | 3.2.1.52 | HEXB or HEXD or HEXA | -
MAR07388 | H2O + keratan sulfate I, degradation product 11 => galactose + keratan sulfate I, degradation product 12 | lysosome | 3.1.6.4, 3.2.1.18, 3.2.1.23, 3.4.16.5 | CTSA and GALNS and GLB1 and NEU1 | -
MAR07389 | H2O + keratan sulfate I, degradation product 12 => H+ + keratan sulfate I, degradation product 13 + sulfate | lysosome | 3.1.6.14 | GNS | -
MAR07390 | H2O + keratan sulfate I, degradation product 13 => keratan sulfate I, degradation product 14 + N-acetylglucosamine | lysosome | 3.2.1.52 | HEXB or HEXD or HEXA | -
MAR07392 | H2O + keratan sulfate I, degradation product 14 => galactose + keratan sulfate I, degradation product 15 | lysosome | 3.1.6.4, 3.2.1.18, 3.2.1.23, 3.4.16.5 | CTSA and GALNS and GLB1 and NEU1 | -
MAR07393 | H2O + keratan sulfate I, degradation product 15 => H+ + keratan sulfate I, degradation product 16 + sulfate | lysosome | 3.1.6.14 | GNS | -
MAR07394 | H2O + keratan sulfate I, degradation product 16 => keratan sulfate I, degradation product 17 + N-acetylglucosamine | lysosome | 3.2.1.52 | HEXB or HEXD or HEXA | -
MAR07396 | H2O + keratan sulfate I, degradation product 17 => galactose + keratan sulfate I, degradation product 18 | lysosome | 3.1.6.4, 3.2.1.18, 3.2.1.23, 3.4.16.5 | CTSA and GALNS and GLB1 and NEU1 | -
MAR07397 | H2O + keratan sulfate I, degradation product 18 => H+ + keratan sulfate I, degradation product 19 + sulfate | lysosome | 3.1.6.14 | GNS | -
MAR07399 | H2O + keratan sulfate I, degradation product 19 => keratan sulfate I, degradation product 20 + N-acetylglucosamine | lysosome | 3.2.1.52 | HEXB or HEXD or HEXA | -
MAR07400 | H2O + keratan sulfate I, degradation product 20 => galactose + keratan sulfate I, degradation product 21 | lysosome | 3.1.6.4, 3.2.1.18, 3.2.1.23, 3.4.16.5 | CTSA and GALNS and GLB1 and NEU1 | -
MAR07401 | H2O + keratan sulfate I, degradation product 21 => H+ + keratan sulfate I, degradation product 22 + sulfate | lysosome | 3.1.6.14 | GNS | -
MAR07402 | H2O + keratan sulfate I, degradation product 22 => keratan sulfate I, degradation product 23 + N-acetylglucosamine | lysosome | 3.2.1.52 | HEXB or HEXD or HEXA | -
MAR07404 | H2O + keratan sulfate I, degradation product 23 => galactose + keratan sulfate I, degradation product 24 | lysosome | 3.1.6.4, 3.2.1.18, 3.2.1.23, 3.4.16.5 | CTSA and GALNS and GLB1 and NEU1 | -
MAR07405 | H2O + keratan sulfate I, degradation product 24 => H+ + keratan sulfate I, degradation product 25 + sulfate | lysosome | 3.1.6.14 | GNS | -
MAR07406 | H2O + keratan sulfate I, degradation product 25 => keratan sulfate I, degradation product 26 + N-acetylglucosamine | lysosome | 3.2.1.52 | HEXB or HEXD or HEXA | -
MAR07408 | H2O + keratan sulfate I, degradation product 26 => galactose + keratan sulfate I, degradation product 27 | lysosome | 3.1.6.4, 3.2.1.18, 3.2.1.23, 3.4.16.5 | CTSA and GALNS and GLB1 and NEU1 | -
MAR07409 | H2O + keratan sulfate I, degradation product 27 => H+ + keratan sulfate I, degradation product 28 + sulfate | lysosome | 3.1.6.14 | GNS | -
MAR07410 | H2O + keratan sulfate I, degradation product 28 => keratan sulfate I, degradation product 29 + N-acetylglucosamine | lysosome | 3.2.1.52 | HEXB or HEXD or HEXA | -
MAR07412 | H2O + keratan sulfate I, degradation product 29 => galactose + keratan sulfate I, degradation product 30 | lysosome | 3.1.6.4, 3.2.1.18, 3.2.1.23, 3.4.16.5 | CTSA and GALNS and GLB1 and NEU1 | -
MAR07413 | H2O + keratan sulfate I, degradation product 30 => H+ + keratan sulfate I, degradation product 31 + sulfate | lysosome | 3.1.6.14 | GNS | -
MAR07414 | H2O + keratan sulfate I, degradation product 31 => keratan sulfate I, degradation product 32 + N-acetylglucosamine | lysosome | 3.2.1.52 | HEXB or HEXD or HEXA | -
MAR07416 | H2O + keratan sulfate I, degradation product 32 => galactose + keratan sulfate I, degradation product 33 | lysosome | 3.1.6.4, 3.2.1.18, 3.2.1.23, 3.4.16.5 | CTSA and GALNS and GLB1 and NEU1 | -
MAR07417 | H2O + keratan sulfate I, degradation product 33 => H+ + keratan sulfate I, degradation product 34 + sulfate | lysosome | 3.1.6.14 | GNS | -
MAR07419 | H2O + keratan sulfate I, degradation product 34 => keratan sulfate I, degradation product 35 + N-acetylglucosamine | lysosome | 3.2.1.52 | HEXB or HEXD or HEXA | -
MAR07420 | H2O + keratan sulfate I, degradation product 35 => galactose + keratan sulfate I, degradation product 36 | lysosome | 3.1.6.4, 3.2.1.18, 3.2.1.23, 3.4.16.5 | CTSA and GALNS and GLB1 and NEU1 | -
MAR07421 | H2O + keratan sulfate I, degradation product 36 => H+ + keratan sulfate I, degradation product 37 + sulfate | lysosome | 3.1.6.14 | GNS | -
MAR07422 | H2O + keratan sulfate I, degradation product 37 => keratan sulfate I, degradation product 38 + N-acetylglucosamine | lysosome | 3.2.1.52 | HEXB or HEXD or HEXA | -
MAR07424 | H2O + keratan sulfate I, degradation product 38 => galactose + keratan sulfate I, degradation product 39 | lysosome | 3.1.6.4, 3.2.1.18, 3.2.1.23, 3.4.16.5 | CTSA and GALNS and GLB1 and NEU1 | -
MAR07425 | H2O + keratan sulfate I, degradation product 39 => keratan sulfate I, degradation product 40 + N-acetylglucosamine | lysosome | 3.2.1.52 | HEXB or HEXD or HEXA | -
MAR07426 | H2O + keratan sulfate I, degradation product 40 => galactose + keratan sulfate I, degradation product 41 | lysosome | 3.1.6.4, 3.2.1.18, 3.2.1.23, 3.4.16.5 | CTSA and GALNS and GLB1 and NEU1 | -
MAR07427 | H2O + keratan sulfate I, degradation product 41 => (alpha-D-mannosyl)2-beta-D-mannosyl-N-acetylglucosamine + N-acetylglucosamine | lysosome | 3.2.1.52 | HEXB or HEXD or HEXA | -
MAR07423 | 2 H2O + keratan sulfate I, degradation product 36 => H+ + keratan sulfate I, degradation product 38 + N-acetylglucosamine + sulfate | lysosome | 3.2.1.52 | HEXB or HEXD or HEXA | -
MAR07418 | 2 H2O + keratan sulfate I, degradation product 33 => H+ + keratan sulfate I, degradation product 35 + N-acetylglucosamine + sulfate | lysosome | 3.2.1.52 | HEXB or HEXD or HEXA | -
MAR07415 | 2 H2O + keratan sulfate I, degradation product 30 => H+ + keratan sulfate I, degradation product 32 + N-acetylglucosamine + sulfate | lysosome | 3.2.1.52 | HEXB or HEXD or HEXA | -
MAR07411 | 2 H2O + keratan sulfate I, degradation product 27 => H+ + keratan sulfate I, degradation product 29 + N-acetylglucosamine + sulfate | lysosome | 3.2.1.52 | HEXB or HEXD or HEXA | -
MAR07407 | 2 H2O + keratan sulfate I, degradation product 24 => H+ + keratan sulfate I, degradation product 26 + N-acetylglucosamine + sulfate | lysosome | 3.2.1.52 | HEXB or HEXD or HEXA | -
MAR07403 | 2 H2O + keratan sulfate I, degradation product 21 => H+ + keratan sulfate I, degradation product 23 + N-acetylglucosamine + sulfate | lysosome | 3.2.1.52 | HEXB or HEXD or HEXA | -
MAR07398 | 2 H2O + keratan sulfate I, degradation product 18 => H+ + keratan sulfate I, degradation product 20 + N-acetylglucosamine + sulfate | lysosome | 3.2.1.52 | HEXB or HEXD or HEXA | -
MAR07395 | 2 H2O + keratan sulfate I, degradation product 15 => H+ + keratan sulfate I, degradation product 17 + N-acetylglucosamine + sulfate | lysosome | 3.2.1.52 | HEXB or HEXD or HEXA | -
MAR07391 | 2 H2O + keratan sulfate I, degradation product 12 => H+ + keratan sulfate I, degradation product 14 + N-acetylglucosamine + sulfate | lysosome | 3.2.1.52 | HEXB or HEXD or HEXA | -
MAR07387 | 2 H2O + keratan sulfate I, degradation product 9 => H+ + keratan sulfate I, degradation product 11 + N-acetylglucosamine + sulfate | lysosome | 3.2.1.52 | HEXB or HEXD or HEXA | -
MAR07382 | 3 H2O + keratan sulfate I, degradation product 6 => H+ + keratan sulfate I, degradation product 8 + 2 N-acetylglucosamine + sulfate | lysosome | 3.2.1.52 | HEXB or HEXD or HEXA | -
MAR07455 | H2O + keratan sulfate II (core 2-linked) => keratan sulfate II (core 2-linked), degradation product 1 + N-acetylneuraminate | lysosome | 3.1.6.4, 3.2.1.18, 3.2.1.23, 3.4.16.5 | CTSA and GALNS and GLB1 and NEU1 | -
MAR07456 | H2O + keratan sulfate II (core 2-linked), degradation product 1 => H+ + keratan sulfate II (core 2-linked), degradation product 2 + sulfate | lysosome | 3.1.6.4, 3.2.1.18, 3.2.1.23, 3.4.16.5 | CTSA and GALNS and GLB1 and NEU1 | -
MAR07457 | 2 H2O + keratan sulfate II (core 2-linked), degradation product 2 => 2 galactose + keratan sulfate II (core 2-linked), degradation product 3 | lysosome | 3.1.6.4, 3.2.1.18, 3.2.1.23, 3.4.16.5 | CTSA and GALNS and GLB1 and NEU1 | -
MAR07458 | H2O + keratan sulfate II (core 2-linked), degradation product 3 => H+ + keratan sulfate II (core 2-linked), degradation product 4 + sulfate | lysosome | 3.1.6.14 | GNS | -
MAR07460 | H2O + keratan sulfate II (core 2-linked), degradation product 4 => keratan sulfate II (core 2-linked), degradation product 5 + N-acetylglucosamine | lysosome | 3.2.1.52 | HEXB or HEXD or HEXA | -
MAR07461 | H2O + keratan sulfate II (core 2-linked), degradation product 5 => galactose + keratan sulfate II (core 2-linked), degradation product 6 | lysosome | 3.1.6.4, 3.2.1.18, 3.2.1.23, 3.4.16.5 | CTSA and GALNS and GLB1 and NEU1 | -
MAR07462 | 2 H2O + keratan sulfate II (core 2-linked), degradation product 6 => H+ + keratan sulfate II (core 2-linked), degradation product 8 + N-acetylglucosamine + sulfate | lysosome | 3.2.1.52 | HEXB or HEXD or HEXA | -
MAR07465 | H2O + keratan sulfate II (core 2-linked), degradation product 8 => galactose + keratan sulfate II (core 2-linked), degradation product 9 | lysosome | 3.1.6.4, 3.2.1.18, 3.2.1.23, 3.4.16.5 | CTSA and GALNS and GLB1 and NEU1 | -
MAR07466 | H2O + keratan sulfate II (core 2-linked), degradation product 9 => F1alpha + N-acetylglucosamine | lysosome | 3.2.1.52 | HEXB or HEXD or HEXA | -
MAR07467 | F1alpha + H2O => core 6 + galactose | lysosome | 3.1.6.4, 3.2.1.18, 3.2.1.23, 3.4.16.5 | CTSA and GALNS and GLB1 and NEU1 | -
MAR07468 | core 6 + H2O => N-acetylglucosamine + Tn-antigen | lysosome | - | - | -
MAR07469 | H+ + Tn-antigen + UDP => [protein]-L-serine + UDP-N-acetyl-D-galactosamine | lysosome | 3.2.1.49 | NAGA | -
N-Acetylgalactosaminidase, Alpha- | H+ + Tn-antigen + UDP => UDP-N-acetyl-D-galactosamine + Protein-Linked Serine Or Threonine Residue (O-Glycosylation Site) | lysosome | 3.2.1.49 | NAGA | 2174888, 2551294
MAR07463 | H2O + keratan sulfate II (core 2-linked), degradation product 6 => H+ + keratan sulfate II (core 2-linked), degradation product 7 + sulfate | lysosome | 3.1.6.14 | GNS | -
MAR07464 | H2O + keratan sulfate II (core 2-linked), degradation product 7 => keratan sulfate II (core 2-linked), degradation product 8 + N-acetylglucosamine | lysosome | 3.2.1.52 | HEXB or HEXD or HEXA | -
MAR07459 | 2 H2O + keratan sulfate II (core 2-linked), degradation product 3 => H+ + keratan sulfate II (core 2-linked), degradation product 5 + N-acetylglucosamine + sulfate | lysosome | 3.2.1.52 | HEXB or HEXD or HEXA | -
MAR07484 | H2O + keratan sulfate II (core 4-linked) => keratan sulfate II (core 4-linked), degradation product 1 + N-acetylneuraminate | lysosome | 3.1.6.4, 3.2.1.18, 3.2.1.23, 3.4.16.5 | CTSA and GALNS and GLB1 and NEU1 | -
MAR07485 | H2O + keratan sulfate II (core 4-linked), degradation product 1 => H+ + keratan sulfate II (core 4-linked), degradation product 2 + sulfate | lysosome | 3.1.6.4, 3.2.1.18, 3.2.1.23, 3.4.16.5 | CTSA and GALNS and GLB1 and NEU1 | -
MAR07486 | 2 H2O + keratan sulfate II (core 4-linked), degradation product 2 => 2 galactose + keratan sulfate II (core 4-linked), degradation product 3 | lysosome | 3.1.6.4, 3.2.1.18, 3.2.1.23, 3.4.16.5 | CTSA and GALNS and GLB1 and NEU1 | -
MAR07487 | H2O + keratan sulfate II (core 4-linked), degradation product 3 => H+ + keratan sulfate II (core 4-linked), degradation product 4 + sulfate | lysosome | 3.1.6.14 | GNS | -
MAR07489 | 2 H2O + keratan sulfate II (core 4-linked), degradation product 4 => keratan sulfate II (core 2-linked), degradation product 5 + 2 N-acetylglucosamine | lysosome | 3.2.1.52 | HEXB or HEXD or HEXA | -
MAR07488 | 3 H2O + keratan sulfate II (core 4-linked), degradation product 3 => H+ + keratan sulfate II (core 2-linked), degradation product 5 + 2 N-acetylglucosamine + sulfate | lysosome | 3.2.1.52 | HEXB or HEXD or HEXA | -

Genes: FUCA2, FUCA1, AGA, ENGASE, CTSA, GALNS, GLB1, NEU1, GNS, HEXB, HEXD, HEXA, NAGA